One subsystem of Bartonella bacilliformis KC583 SEED model (ModelSEED/ProjectNotebooks), a genome-scale metabolic model of Bartonella bacilliformis KC583: 4 reactions and 3 genes.

reaction | equation | compartment | EC | gene rule | PMID
beta-D-Glucose 6-phosphate ketol-isomerase | beta-D-Glucose 6-phosphate <-> D-fructose-6-phosphate | cytosol | 5.3.1.9 | peg.360 | -
D-Glucose-6-phosphate ketol-isomerase | D-glucose-6-phosphate <-> D-fructose-6-phosphate | cytosol | 5.3.1.9 | peg.360 | -
L-Glutamine:D-fructose-6-phosphate aminotransferase (hexose | L-Glutamine + D-fructose-6-phosphate <-> L-Glutamate + D-Glucosamine phosphate | cytosol | 2.6.1.16 | peg.776 | -
D-Fructose-1,6-bisphosphate D-glyceraldehyde-3-phosphate-lyase | D-fructose-1,6-bisphosphate <-> Glycerone-phosphate + Glyceraldehyde3-phosphate | cytosol | 4.1.2.13 | peg.1105 | -

Subsystem: Formaldehyde assimilation: Ribulose monophosphate pathway